glucose and glucose-1-phosphate degradation in an organism or community that the file does not name
Subsystem of filtered-Reactions.tbl (DriesClose/Validation-PaRMMoSaHN), a genome-scale metabolic model of an organism or community that the file does not name. It holds 3 reactions and 1 gene.

1. ATP:D-glucose 6-phosphotransferase, EC 2.7.1.1, 2.7.1.2
   D-Glucose + ATP -> H+ + ADP + D-glucose-6-phosphate  (cytosol)
   Genes: MAHDIM_11645

2. ATP:beta-D-glucose 6-phosphotransferase, EC 2.7.1.1, 2.7.1.2
   beta-D-Glucose + ATP -> H+ + ADP + beta-D-Glucose 6-phosphate  (cytosol)
   Genes: MAHDIM_11645

3. ATP:alpha-D-glucose 6-phosphotransferase, EC 2.7.1.1, 2.7.1.2
   ATP + ALPHA-D-GLUCOSE -> H+ + ADP + 6-O-phosphonato-alpha-D-glucopyranose  (cytosol)
   Genes: MAHDIM_11645